One subsystem of Alcanivorax-pacificus (paromita98/RECONSTRUCTION-OF-GENOME-SCALE-METABOLIC-MODEL), a genome-scale metabolic model of Isoalcanivorax pacificus: 3 reactions and 2 genes.

- ATP + CoA + Acetate => PPi + H+ + AMP + Acetyl-CoA in the cytosol. Acetate:CoA ligase (AMP-forming) (EC 6.2.1.1), encoded by NZ_CP004387_1_3467316_3469235 or NZ_CP004387_1_3580143_3582077.
- ATP + Acetate => PPi + Acetyl adenylate in the cytosol. ATP:acetate adenylyltransferase (EC 6.2.1.1), encoded by NZ_CP004387_1_3467316_3469235 or NZ_CP004387_1_3580143_3582077.
- CoA + Acetyl adenylate => H+ + AMP + Acetyl-CoA in the cytosol. acetyl adenylate:CoA acetyltransferase (EC 6.2.1.1), encoded by NZ_CP004387_1_3467316_3469235 or NZ_CP004387_1_3580143_3582077.

Genes: NZ_CP004387_1_3467316_3469235, NZ_CP004387_1_3580143_3582077

Subsystem: PWY-8328